One subsystem of AGORA2 Streptococcus pneumoniae EU NP02, a genome-scale metabolic model of Streptococcus pneumoniae EU NP02, version 2.01: 3 reactions and 1 gene.

reaction | equation | compartment | EC | gene rule | PMID
Myo-Inositol 1-Phosphatase | H2O + 1D-myo-inositol 1-phosphate(2-) => myo-inositol + phosphate | cytosol | 3.1.3.25 | CN67_RS11355 | -
Myo-Inositol 3-Phosphatase | H2O + 1D-myo-inositol 3-phosphate(2-) => myo-inositol + phosphate | cytosol | 3.1.3.25 | CN67_RS11355 | -
Myo-Inositol 4-Phosphatase | H2O + 1D-myo-inositol 4-phosphate(2-) => myo-inositol + phosphate | cytosol | 3.1.3.25 | CN67_RS11355 | -

Subsystem: Inositol phosphate metabolism